Path2Models BMID000000142620: Nitrogen metabolism
Organism: Listeria monocytogenes J0161
10 reactions and 9 genes.
The model assigns no subsystems; reactions are grouped by the KEGG pathway of their KEGG reaction, so a group may be only a fragment of its pathway. Arrows are two-way because the pipeline did not curate directions.

1. L-Glutamate:ammonia ligase (ADP-forming) (MNXR32767_i), EC 6.3.1.2
   H(+) + L-glutamine zwitterion + ADP + phosphate ⇌ NH4(+) + ATP + L-glutamate  (intracellular)
   Genes: LMOG_00414

2. L-Glutamate:NADP+ oxidoreductase (transaminating) (MNXR31609_i), EC 1.4.1.13
   H(+) + 2-oxoglutarate + L-glutamine zwitterion + NADPH ⇌ NADP(+) + 2 L-glutamate  (intracellular)
   Genes: LMOG_02790 or LMOG_02791 or LMOG_01344 or LMOG_02194 or LMOG_00023

3. L-glutamate:NAD+ oxidoreductase (transaminating) (MNXR31608_i), EC 1.4.1.14
   H(+) + NADH(2-) + 2-oxoglutarate + L-glutamine zwitterion ⇌ NAD(+) + 2 L-glutamate  (intracellular)
   Genes: LMOG_02790 or LMOG_02791 or LMOG_01344 or LMOG_02194 or LMOG_00023

4. L-Glutamate:NADP+ oxidoreductase (deaminating) (MNXR33333_i), EC 1.4.1.13, 1.4.1.2, 1.4.1.3, 1.4.1.4
   H2O + NADP(+) + L-glutamate ⇌ H(+) + NH4(+) + 2-oxoglutarate + NADPH  (intracellular)
   Genes: LMOG_02194 or LMOG_01344 or LMOG_02790 or LMOG_02791

5. L-glutamate:NAD+ oxidoreductase (deaminating) (MNXR32818_i), EC 1.4.1.2, 1.4.1.3, 1.4.1.4
   H2O + NAD(+) + L-glutamate ⇌ H(+) + NADH(2-) + NH4(+) + 2-oxoglutarate  (intracellular)
   Genes: LMOG_02194 or LMOG_01344 or LMOG_02790 or LMOG_02791

6. Reduced flavodoxin:dinitrogen oxidoreductase (ATP-hydrolysing) (MNXR59798_i), EC 1.19.6.1
   H2O + ATP + 6 a reduced flavodoxin + dinitrogen ⇌ 2 NH4(+) + 6 an oxidized flavodoxin + ADP + phosphate  (intracellular)
   Genes: LMOG_02817

7. Carbon-dioxide:ammonia ligase (ADP-forming,carbamate-phosphorylating) (MNXR6370_i), EC 6.3.4.16
   3 H(+) + carbamoyl phosphate(2-) + 2 ADP + phosphate ⇌ CO(2) + NH4(+) + H2O + 2 ATP  (intracellular)
   Genes: LMOG_01586

8. carbonate hydro-lyase (carbon-dioxide-forming) (MNXR2856_i), EC 1.6.5.4, 4.2.1.1
   H(+) + bicarbonate ⇌ CO(2) + H2O  (intracellular)
   Genes: LMOG_00928

9. reduced ferredoxin:dinitrogen oxidoreductase (ATP-hydrolysing) (MNXR56267_i), EC 1.18.6.1
   8 H(+) + 8 reduced ferredoxin + 16 H2O + 16 ATP + dinitrogen ⇌ 2 NH4(+) + 8 oxidized ferredoxin + 16 ADP + 16 phosphate + H2  (intracellular)
   Genes: LMOG_02817

10. ATP:carbamate phosphotransferase (MNXR5992_i), EC 2.7.2.2, 6.3.4.16
   ATP + carbamate ⇌ carbamoyl phosphate(2-) + ADP  (intracellular)
   Genes: LMOG_01586

Genes: LMOG_02790, LMOG_02791, LMOG_01344, LMOG_02194, LMOG_00023, LMOG_00414, LMOG_00928, LMOG_01586, LMOG_02817